Transport [c, ce] in Saccharomyces cerevisiae S288C
Subsystem of TFA model of The Consensus Genome-Scale Metabolic Model of Yeast (SchubertP/DeleteriousGenes), a genome-scale metabolic model of Saccharomyces cerevisiae S288C. It holds 52 reactions and 11 genes.

1. (1->3)-beta-D-glucan transport (tx_13BDglcn_ce2c)
   (1->3)-beta-D-glucan [cell envelope] <=> (1->3)-beta-D-glucan [cytoplasm]

2. ADP transport, cytoplasm-cell envelope (tx_adp_c2ce)
   ADP [cytoplasm] => ADP [cell envelope] + flux forward coupling for R_tx_adp_c2ce [cytoplasm]

3. ATP transport, cytoplasm-cell envelope (tx_atp_c2ce)
   ATP [cytoplasm] => ATP [cell envelope] + flux forward coupling for R_tx_atp_c2ce [cytoplasm]

4. docosanoyl-CoA transport, cell envelope-cytoplasm (tx_docoscoa_ce2c)
   docosanoyl-CoA [cell envelope] <=> docosanoyl-CoA [cytoplasm]

5. H2O transport, cytoplasm-cell envelope (tx_h2o_c2ce)
   H2O [cytoplasm] <=> H2O [cell envelope]
   Genes: AQY2 [YLL052C] or YLL053C or AQY1 [YPR192W]

6. H+ transport, cytoplasm-cell envelope (tx_h_c2ce)
   H+ [cytoplasm] => H+ [cell envelope] + flux forward coupling for R_tx_h_c2ce [cytoplasm]

7. palmitoleate transport, cell envelope-cytoplasm (tx_hdcea_ce2c)
   palmitoleate [cell envelope] <=> palmitoleate [cytoplasm]

8. 1-phosphatidyl-1D-myo-inositol 4,5-bisphosphate (1-16:0, 2-16:1) transport, cell envelope-cytoplasm (tx_pail45p160161_ce2c)
   1-phosphatidyl-1D-myo-inositol 4,5-bisphosphate (1-16:0, 2-16:1) [cell envelope] <=> 1-phosphatidyl-1D-myo-inositol 4,5-bisphosphate (1-16:0, 2-16:1) [cytoplasm]

9. 1-phosphatidyl-1D-myo-inositol 4,5-bisphosphate (1-16:0, 2-18:1) transport, cell envelope-cytoplasm (tx_pail45p160181_ce2c)
   1-phosphatidyl-1D-myo-inositol 4,5-bisphosphate (1-16:0, 2-18:1) [cell envelope] <=> 1-phosphatidyl-1D-myo-inositol 4,5-bisphosphate (1-16:0, 2-18:1) [cytoplasm]

10. 1-phosphatidyl-1D-myo-inositol 4,5-bisphosphate (1-16:1, 2-16:1) transport, cell envelope-cytoplasm (tx_pail45p161161_ce2c)
   1-phosphatidyl-1D-myo-inositol 4,5-bisphosphate (1-16:1, 2-16:1) [cell envelope] <=> 1-phosphatidyl-1D-myo-inositol 4,5-bisphosphate (1-16:1, 2-16:1) [cytoplasm]

11. 1-phosphatidyl-1D-myo-inositol 4,5-bisphosphate (1-16:1, 2-18:1) transport, cell envelope-cytoplasm (tx_pail45p161181_ce2c)
   1-phosphatidyl-1D-myo-inositol 4,5-bisphosphate (1-16:1, 2-18:1) [cell envelope] <=> 1-phosphatidyl-1D-myo-inositol 4,5-bisphosphate (1-16:1, 2-18:1) [cytoplasm]

12. 1-phosphatidyl-1D-myo-inositol 4,5-bisphosphate (1-18:0, 2-16:1) transport, cell envelope-cytoplasm (tx_pail45p180161_ce2c)
   1-phosphatidyl-1D-myo-inositol 4,5-bisphosphate (1-18:0, 2-16:1) [cell envelope] <=> 1-phosphatidyl-1D-myo-inositol 4,5-bisphosphate (1-18:0, 2-16:1) [cytoplasm]

13. 1-phosphatidyl-1D-myo-inositol 4,5-bisphosphate (1-18:0, 2-18:1) transport, cell envelope-cytoplasm (tx_pail45p180181_ce2c)
   1-phosphatidyl-1D-myo-inositol 4,5-bisphosphate (1-18:0, 2-18:1) [cell envelope] <=> 1-phosphatidyl-1D-myo-inositol 4,5-bisphosphate (1-18:0, 2-18:1) [cytoplasm]

14. 1-phosphatidyl-1D-myo-inositol 4,5-bisphosphate (1-18:1, 2-16:1) transport, cell envelope-cytoplasm (tx_pail45p181161_ce2c)
   1-phosphatidyl-1D-myo-inositol 4,5-bisphosphate (1-18:1, 2-16:1) [cell envelope] <=> 1-phosphatidyl-1D-myo-inositol 4,5-bisphosphate (1-18:1, 2-16:1) [cytoplasm]

15. 1-phosphatidyl-1D-myo-inositol 4,5-bisphosphate (1-18:1, 2-18:1) transport, cell envelope-cytoplasm (tx_pail45p181181_ce2c)
   1-phosphatidyl-1D-myo-inositol 4,5-bisphosphate (1-18:1, 2-18:1) [cell envelope] <=> 1-phosphatidyl-1D-myo-inositol 4,5-bisphosphate (1-18:1, 2-18:1) [cytoplasm]

16. 1-phosphatidyl-1D-myo-inositol 4-phosphate (1-16:0, 2-16:1) transport, cell envelope-cytoplasm (tx_pail4p160161_ce2c)
   1-phosphatidyl-1D-myo-inositol 4-phosphate (1-16:0, 2-16:1) [cell envelope] <=> 1-phosphatidyl-1D-myo-inositol 4-phosphate (1-16:0, 2-16:1) [cytoplasm]

17. 1-phosphatidyl-1D-myo-inositol 4-phosphate (1-16:0, 2-18:1) transport, cell envelope-cytoplasm (tx_pail4p160181_ce2c)
   1-phosphatidyl-1D-myo-inositol 4-phosphate (1-16:0, 2-18:1) [cell envelope] <=> 1-phosphatidyl-1D-myo-inositol 4-phosphate (1-16:0, 2-18:1) [cytoplasm]

18. 1-phosphatidyl-1D-myo-inositol 4-phosphate (1-16:1, 2-16:1) transport, cell envelope-cytoplasm (tx_pail4p161161_ce2c)
   1-phosphatidyl-1D-myo-inositol 4-phosphate (1-16:1, 2-16:1) [cell envelope] <=> 1-phosphatidyl-1D-myo-inositol 4-phosphate (1-16:1, 2-16:1) [cytoplasm]

19. 1-phosphatidyl-1D-myo-inositol 4-phosphate (1-16:1, 2-18:1) transport, cell envelope-cytoplasm (tx_pail4p161181_ce2c)
   1-phosphatidyl-1D-myo-inositol 4-phosphate (1-16:1, 2-18:1) [cell envelope] <=> 1-phosphatidyl-1D-myo-inositol 4-phosphate (1-16:1, 2-18:1) [cytoplasm]

20. 1-phosphatidyl-1D-myo-inositol 4-phosphate (1-18:0, 2-16:1) transport, cell envelope-cytoplasm (tx_pail4p180161_ce2c)
   1-phosphatidyl-1D-myo-inositol 4-phosphate (1-18:0, 2-16:1) [cell envelope] <=> 1-phosphatidyl-1D-myo-inositol 4-phosphate (1-18:0, 2-16:1) [cytoplasm]

21. 1-phosphatidyl-1D-myo-inositol 4-phosphate (1-18:0, 2-18:1) transport, cell envelope-cytoplasm (tx_pail4p180181_ce2c)
   1-phosphatidyl-1D-myo-inositol 4-phosphate (1-18:0, 2-18:1) [cell envelope] <=> 1-phosphatidyl-1D-myo-inositol 4-phosphate (1-18:0, 2-18:1) [cytoplasm]

22. 1-phosphatidyl-1D-myo-inositol 4-phosphate (1-18:1, 2-16:1) transport, cell envelope-cytoplasm (tx_pail4p181161_ce2c)
   1-phosphatidyl-1D-myo-inositol 4-phosphate (1-18:1, 2-16:1) [cell envelope] <=> 1-phosphatidyl-1D-myo-inositol 4-phosphate (1-18:1, 2-16:1) [cytoplasm]

23. 1-phosphatidyl-1D-myo-inositol 4-phosphate (1-18:1, 2-18:1) transport, cell envelope-cytoplasm (tx_pail4p181181_ce2c)
   1-phosphatidyl-1D-myo-inositol 4-phosphate (1-18:1, 2-18:1) [cell envelope] <=> 1-phosphatidyl-1D-myo-inositol 4-phosphate (1-18:1, 2-18:1) [cytoplasm]

24. phosphate transport, cytoplasm-cell envelope (tx_pi_c2ce)
   phosphate [cytoplasm] => phosphate [cell envelope] + flux forward coupling for R_tx_pi_c2ce [cytoplasm]
   Genes: PHO87 [YCR037C] or PHO90 [YJL198W] or PHO84 [YML123C]

25. ADP transport, cytoplasm-cell envelope (rev) (tx_adp_c2ce_REV)
   ADP [cell envelope] => ADP [cytoplasm] + flux reverse coupling for R_tx_adp_c2ce [cytoplasm]

26. ATP transport, cytoplasm-cell envelope (rev) (tx_atp_c2ce_REV)
   ATP [cell envelope] => ATP [cytoplasm] + flux reverse coupling for R_tx_atp_c2ce [cytoplasm]

27. H+ transport, cytoplasm-cell envelope (rev) (tx_h_c2ce_REV)
   H+ [cell envelope] => H+ [cytoplasm] + flux reverse coupling for R_tx_h_c2ce [cytoplasm]

28. phosphate transport, cytoplasm-cell envelope (rev) (tx_pi_c2ce_REV)
   phosphate [cell envelope] => phosphate [cytoplasm] + flux reverse coupling for R_tx_pi_c2ce [cytoplasm]
   Genes: PHO87 [YCR037C] or PHO90 [YJL198W] or PHO84 [YML123C]

29. icosanoyl-CoA transport, cell envelope-cytoplasm (tx_arachcoa_ce2c)
   icosanoyl-CoA [cell envelope] => icosanoyl-CoA [cytoplasm] + flux forward coupling for R_tx_arachcoa_ce2c [cytoplasm]

30. icosanoyl-CoA transport, cell envelope-cytoplasm (rev) (tx_arachcoa_ce2c_REV)
   icosanoyl-CoA [cytoplasm] => icosanoyl-CoA [cell envelope] + flux reverse coupling for R_tx_arachcoa_ce2c [cytoplasm]

31. choline transport (tx_chol_ce2c)
   choline [cell envelope] => choline [cytoplasm] + flux forward coupling for R_tx_chol_ce2c [cytoplasm]
   Genes: HNM1 [YGL077C] or PNS1 [YOR161C]

32. choline transport (rev) (tx_chol_ce2c_REV)
   choline [cytoplasm] => choline [cell envelope] + flux reverse coupling for R_tx_chol_ce2c [cytoplasm]
   Genes: HNM1 [YGL077C] or PNS1 [YOR161C]

33. ergosterol transport (tx_ergst_ce2c)
   ergosterol [cell envelope] => ergosterol [cytoplasm] + flux forward coupling for R_tx_ergst_ce2c [cytoplasm]
   Genes: PDR11 [YIL013C] or AUS1 [YOR011W]
   Evidence: PMID 17434796

34. ergosterol transport (rev) (tx_ergst_ce2c_REV)
   ergosterol [cytoplasm] => ergosterol [cell envelope] + flux reverse coupling for R_tx_ergst_ce2c [cytoplasm]
   Genes: PDR11 [YIL013C] or AUS1 [YOR011W]
   Evidence: PMID 17434796

35. fecosterol transport (tx_fecost_ce2c)
   fecosterol [cell envelope] => fecosterol [cytoplasm] + flux forward coupling for R_tx_fecost_ce2c [cytoplasm]
   Genes: PDR11 [YIL013C] or AUS1 [YOR011W]
   Evidence: PMID 17434796

36. fecosterol transport (rev) (tx_fecost_ce2c_REV)
   fecosterol [cytoplasm] => fecosterol [cell envelope] + flux reverse coupling for R_tx_fecost_ce2c [cytoplasm]
   Genes: PDR11 [YIL013C] or AUS1 [YOR011W]
   Evidence: PMID 17434796

37. sn-glycero-3-phosphocholine transport, cell envelope-cytoplasm (tx_g3pc_ce2c)
   sn-glycero-3-phosphocholine [cell envelope] => sn-glycero-3-phosphocholine [cytoplasm] + flux forward coupling for R_tx_g3pc_ce2c [cytoplasm]
   Genes: GIT1 [YCR098C]

38. sn-glycero-3-phosphocholine transport, cell envelope-cytoplasm (rev) (tx_g3pc_ce2c_REV)
   sn-glycero-3-phosphocholine [cytoplasm] => sn-glycero-3-phosphocholine [cell envelope] + flux reverse coupling for R_tx_g3pc_ce2c [cytoplasm]
   Genes: GIT1 [YCR098C]

39. 1-(sn-glycero-3-phospho)-1D-myo-inositol transport, cell envelope-cytoplasm (tx_g3pi_ce2c)
   1-(sn-glycero-3-phospho)-1D-myo-inositol [cell envelope] => 1-(sn-glycero-3-phospho)-1D-myo-inositol [cytoplasm] + flux forward coupling for R_tx_g3pi_ce2c [cytoplasm]
   Genes: GIT1 [YCR098C]

40. 1-(sn-glycero-3-phospho)-1D-myo-inositol transport, cell envelope-cytoplasm (rev) (tx_g3pi_ce2c_REV)
   1-(sn-glycero-3-phospho)-1D-myo-inositol [cytoplasm] => 1-(sn-glycero-3-phospho)-1D-myo-inositol [cell envelope] + flux reverse coupling for R_tx_g3pi_ce2c [cytoplasm]
   Genes: GIT1 [YCR098C]

41. palmitate transport, cell envelope-cytoplasm (tx_hdca_ce2c)
   palmitate [cell envelope] => palmitate [cytoplasm] + flux forward coupling for R_tx_hdca_ce2c [cytoplasm]

42. palmitate transport, cell envelope-cytoplasm (rev) (tx_hdca_ce2c_REV)
   palmitate [cytoplasm] => palmitate [cell envelope] + flux reverse coupling for R_tx_hdca_ce2c [cytoplasm]

43. hexacosanoyl-CoA transport, cell envelope-cytoplasm (tx_hexccoa_ce2c)
   hexacosanoyl-CoA [cell envelope] => hexacosanoyl-CoA [cytoplasm] + flux forward coupling for R_tx_hexccoa_ce2c [cytoplasm]

44. hexacosanoyl-CoA transport, cell envelope-cytoplasm (rev) (tx_hexccoa_ce2c_REV)
   hexacosanoyl-CoA [cytoplasm] => hexacosanoyl-CoA [cell envelope] + flux reverse coupling for R_tx_hexccoa_ce2c [cytoplasm]

45. stearate transport, cell envelope-cytoplasm (tx_ocdca_ce2c)
   stearate [cell envelope] => stearate [cytoplasm] + flux forward coupling for R_tx_ocdca_ce2c [cytoplasm]

46. stearate transport, cell envelope-cytoplasm (rev) (tx_ocdca_ce2c_REV)
   stearate [cytoplasm] => stearate [cell envelope] + flux reverse coupling for R_tx_ocdca_ce2c [cytoplasm]

47. oleate transport, cell envelope-cytoplasm (tx_ocdcea_ce2c)
   oleate [cell envelope] => oleate [cytoplasm] + flux forward coupling for R_tx_ocdcea_ce2c [cytoplasm]

48. oleate transport, cell envelope-cytoplasm (rev) (tx_ocdcea_ce2c_REV)
   oleate [cytoplasm] => oleate [cell envelope] + flux reverse coupling for R_tx_ocdcea_ce2c [cytoplasm]

49. tetracosanoyl-CoA transport, cell envelope-cytoplasm (tx_ttccoa_ce2c)
   tetracosanoyl-CoA [cell envelope] => tetracosanoyl-CoA [cytoplasm] + flux forward coupling for R_tx_ttccoa_ce2c [cytoplasm]

50. tetracosanoyl-CoA transport, cell envelope-cytoplasm (rev) (tx_ttccoa_ce2c_REV)
   tetracosanoyl-CoA [cytoplasm] => tetracosanoyl-CoA [cell envelope] + flux reverse coupling for R_tx_ttccoa_ce2c [cytoplasm]

51. zymosterol transport (tx_zymst_ce2c)
   zymosterol [cell envelope] => zymosterol [cytoplasm] + flux forward coupling for R_tx_zymst_ce2c [cytoplasm]
   Genes: PDR11 [YIL013C] or AUS1 [YOR011W]

52. zymosterol transport (rev) (tx_zymst_ce2c_REV)
   zymosterol [cytoplasm] => zymosterol [cell envelope] + flux reverse coupling for R_tx_zymst_ce2c [cytoplasm]
   Genes: PDR11 [YIL013C] or AUS1 [YOR011W]